Riboflavin metabolism in Brachyspira murdochii DSM 12563
Subsystem of KBase model GCF_000092845.1, a genome-scale metabolic model of Brachyspira murdochii DSM 12563. It holds 9 reactions and 5 genes.
The model file names no subsystems; reactions are grouped by the subsystem or pathway that their identifiers have in BiGG, VMH, KEGG or MetaCyc, so a group may be only a fragment of its pathway.

reaction | equation | compartment | EC | gene rule | PMID
rxn05040_c0: D-ribulose 5-phosphate formate-lyase (L-3,4-dihydroxybutan-2-one 4-phosphate-forming) | D-Ribulose5-phosphate → Formate + H+ + 3-4-dihydroxy-2-butanone4-phosphate | cytosol | 4.1.99.12 | BMUR_RS07615 | -
rxn03080_c0: 5-amino-6-(D-ribitylamino)uracil butanedionetransferase | 4--1-D-Ribitylamino-5-aminouracil + 3-4-dihydroxy-2-butanone4-phosphate ⇌ 2 H2O + Phosphate + H+ + 6-7-Dimethyl-8--1-D-ribityllumazine | cytosol | 2.5.1.78 | BMUR_RS05975 | -
rxn00048_c0: 6,7-Dimethyl-8-(1-D-ribityl)lumazine:6,7-dimethyl-8-(1-D-ribityl)lumazine 2,3-butanediyltransferase | H+ + 2 6-7-Dimethyl-8--1-D-ribityllumazine → Riboflavin + 4--1-D-Ribitylamino-5-aminouracil | cytosol | 2.5.1.9 | BMUR_RS07620 | -
rxn00392_c0: ATP:riboflavin 5'-phosphotransferase | ATP + Riboflavin ⇌ ADP + FMN + H+ | cytosol | 2.7.1.26 | BMUR_RS03195 | -
rxn00122_c0: ATP:FMN adenylyltransferase | ATP + FMN → PPi + FAD | cytosol | 2.7.7.2 | BMUR_RS03195 | -
rxn00300_c0: GTP 7,8-8,9-dihydrolase (diphosphate-forming) | 3 H2O + GTP → PPi + Formate + 3 H+ + 2,5-Diamino-6-(5'-phosphoribosylamino)-4-pyrimidineone | cytosol | 3.5.4.25 | BMUR_RS07615 | -
rxn02475_c0: 2,5-Diamino-6-hydroxy-4-(5-phosphoribosylamino)-pyrimidine 2-aminohydrolase | H2O + H+ + 2,5-Diamino-6-(5'-phosphoribosylamino)-4-pyrimidineone → NH3 + 5-Amino-6--5-phosphoribosylaminouracil | cytosol | 3.5.4.26 | BMUR_RS07625 | -
rxn02474_c0: 5-amino-6-(5-phosphoribitylamino)uracil:NADP+ 1'-oxidoreductase | NADP + 5-Amino-6--5-phosphoribitylaminouracil ⇌ NADPH + H+ + 5-Amino-6--5-phosphoribosylaminouracil | cytosol | 1.1.1.193 | BMUR_RS07625 | -
rxn05039_c0: pyrimidine phosphatase | H2O + 5-Amino-6--5-phosphoribitylaminouracil → Phosphate + 4--1-D-Ribitylamino-5-aminouracil | cytosol | 3.1.3.-, 3.1.3.104 | - | -

Genes: BMUR_RS07615, BMUR_RS03195, BMUR_RS05975, BMUR_RS07620, BMUR_RS07625